AGORA2 Enterococcus faecalis SF1592: Glyoxylate and dicarboxylate metabolism
Organism: Enterococcus faecalis SF1592
3 reactions and 2 genes.

1. Phosphoglycolate Phosphatase, EC 3.1.3.18
   2-phosphonatoglycolate(3-) + H2O -> glycolate + phosphate  (cytosol)
   Genes: UCY_RS17910
   MetaNetX MNXR4193

2. tartronate semialdehyde reductase irreversible
   2-Hydroxy-3-oxopropanoate + H+ + NADH -> D-glycerate + NAD+  (cytosol)
   Genes: UCY_RS17690

3. tartronate semialdehyde reductase, NADP, EC 1.1.1.60
   2-Hydroxy-3-oxopropanoate + H+ + NADPH <-> D-glycerate + NADP+  (cytosol)
   Genes: UCY_RS17690
   MetaNetX MNXR6034